AGORA2 Enterococcus faecalis TX0012: Inositol phosphate metabolism
Organism: Enterococcus faecalis TX0012
5 reactions and 5 genes.

- ATP + myo-inositol 1,3,4,6-tetrakisphosphate(8-) -> ADP + H+ + myo-inositol 1,3,4,5,6-pentakisphosphate(10-) in the cytosol. ATP:1D-Myo-Inositol-1, 3, 4, 6-Tetrakisphosphate 5-Phosphotransferase (EC 2.7.1.140), encoded by HMPREF9499_RS15260 or WP_002408866.1 or HMPREF9499_RS12880.
- H2O + 1D-myo-inositol 1-phosphate(2-) -> myo-inositol + phosphate in the cytosol. Myo-Inositol 1-Phosphatase (EC 3.1.3.25), encoded by HMPREF9499_RS12090.
- H2O + 1D-myo-inositol 3-phosphate(2-) -> myo-inositol + phosphate in the cytosol. Myo-Inositol 3-Phosphatase (EC 3.1.3.25), encoded by HMPREF9499_RS12090.
- H2O + 1D-myo-inositol 4-phosphate(2-) -> myo-inositol + phosphate in the cytosol. Myo-Inositol 4-Phosphatase (EC 3.1.3.25), encoded by HMPREF9499_RS12090.
- ATP + 1-phosphatidyl-1D-myo-inositol 4-phosphate(3-) <-> ADP + H+ + phosphatidylinositol 4,5-bisphosphate in the cytosol. ATP:1-phosphatidyl-1D-myo-inositol-4-phosphate 5-phosphotransferase, encoded by WP_002408499.1.

Genes: HMPREF9499_RS15260, WP_002408866.1, HMPREF9499_RS12880, HMPREF9499_RS12090, WP_002408499.1